A KEGG organism pathway
Organism: Borreliella burgdorferi CA382 (Prokaryotes > Bacteria > Spirochaetota > Borreliella)
Projected from a reference pathway through KEGG orthologs, so not all of it need apply to this organism.

Reaction sequence 1:
Step 1: UMP <=> UDP. ATP + UMP <=> ADP + UDP (R00158, EC 2.7.4.22). Catalysed by uridylate kinase: pyrH (L144_02795).
Step 2: UDP <=> UTP. ATP + UDP <=> ADP + UTP (R00156, EC 2.7.4.6). Catalysed by nucleoside-diphosphate kinase: L144_02260.
Step 3: UTP => CTP. ATP + UTP + Ammonia <=> ADP + Orthophosphate + CTP (R00571, EC 6.3.4.2). Catalysed by CTP synthase: pyrG (L144_02815). Alternatively: ATP + UTP + L-Glutamine + H2O <=> ADP + Orthophosphate + CTP + L-Glutamate (R00573, EC 6.3.4.2). Catalysed by CTP synthase: pyrG.
Step 4: CTP <=> CDP. ATP + CDP <=> ADP + CTP (R00570, EC 2.7.4.6). Catalysed by nucleoside-diphosphate kinase: L144_02260.

Reaction sequence 2 (genes listed for only part of it):
Step 1: ADP => dADP. Reaction R02017. No gene is listed for this step.
Step 2: dADP <=> dATP. ATP + dADP <=> ADP + dATP (R01137, EC 2.7.4.6). Catalysed by nucleoside-diphosphate kinase: L144_02260.
Step 3: New starting compound: GDP => dGDP. Reaction R02019. No gene is listed for this step.
Step 4: dGDP <=> dGTP. ATP + dGDP <=> ADP + dGTP (R01857, EC 2.7.4.6). Catalysed by nucleoside-diphosphate kinase: L144_02260.
Step 5: New starting compound: CDP => dCDP. Reaction R02024. No gene is listed for this step.
Step 6: dCDP <=> dCTP. ATP + dCDP <=> ADP + dCTP (R02326, EC 2.7.4.6). Catalysed by nucleoside-diphosphate kinase: L144_02260.
Step 7: New starting compound: UDP <=> dUDP. Reaction R02018. No gene is listed for this step.
Step 8: dUDP <=> dUTP. ATP + dUDP <=> ADP + dUTP (R02331, EC 2.7.4.6). Catalysed by nucleoside-diphosphate kinase: L144_02260.

Reaction sequence 3 (genes listed for only part of it):
Step 1: IMP => N6-(1,2-Dicarboxyethyl)-AMP. Reaction R01135. No gene is listed for this step.
Step 2: N6-(1,2-Dicarboxyethyl)-AMP => AMP. Reaction R01083. No gene is listed for this step.
Step 3: AMP <=> ADP. ATP + AMP <=> 2 ADP (R00127, EC 2.7.4.3). Catalysed by adenylate kinase: L144_02045.
Step 4: ADP <=> ATP. ATP + NDP <=> ADP + Nucleoside triphosphate (R00331, EC 2.7.4.6). Catalysed by nucleoside-diphosphate kinase: L144_02260.

Further reactions:
  dTMP => dTDP. ATP + dTMP <=> ADP + dTDP (R02094, EC 2.7.4.9). Catalysed by dTMP kinase: L144_03905.
  dTDP <=> dTTP. ATP + dTDP <=> ADP + dTTP (R02093, EC 2.7.4.6). Catalysed by nucleoside-diphosphate kinase: L144_02260.
  Adenosine => Inosine. Adenosine + H2O <=> Inosine + Ammonia (R01560, EC 3.5.4.4). Catalysed by purine-nucleoside/S-methyl-5'-thioadenosine phosphorylase / adenosine deaminase: L144_02280.
  Inosine <=> Hypoxanthine. Inosine + Orthophosphate <=> Hypoxanthine + alpha-D-Ribose 1-phosphate (R01863, EC 2.4.2.1). Catalysed by purine-nucleoside/S-methyl-5'-thioadenosine phosphorylase / adenosine deaminase: L144_02280.
  GDP <=> GTP. ATP + GDP <=> ADP + GTP (R00330, EC 2.7.4.6). Catalysed by nucleoside-diphosphate kinase: L144_02260.
  Guanosine <=> Guanine. Guanosine + Orthophosphate <=> Guanine + alpha-D-Ribose 1-phosphate (R02147, EC 2.4.2.1). Catalysed by purine-nucleoside/S-methyl-5'-thioadenosine phosphorylase / adenosine deaminase: L144_02280.
  Adenine <=> AMP. AMP + Diphosphate <=> Adenine + 5-Phospho-alpha-D-ribose 1-diphosphate (R00190, EC 2.4.2.7). Catalysed by adenine phosphoribosyltransferase: L144_03825.
  Uridine => UMP. ATP + Uridine <=> ADP + UMP (R00964, EC 2.7.1.48). Catalysed by uridine kinase: L144_00080.
  Uridine => UMP. GTP + Uridine <=> GDP + UMP (R00968, EC 2.7.1.48). Catalysed by uridine kinase: L144_00080.
  Cytidine => CMP. ATP + Cytidine <=> ADP + CMP (R00513, EC 2.7.1.48). Catalysed by uridine kinase: L144_00080.
  CMP <=> CDP. ATP + CMP <=> ADP + CDP (R00512, EC 2.7.4.25). Catalysed by CMP/dCMP kinase: cmk (L144_00640), L144_04035.
  Cytidine => CMP. GTP + Cytidine <=> GDP + CMP (R00517, EC 2.7.1.48). Catalysed by uridine kinase: L144_00080.
  Cytidine => Uridine. Cytidine + H2O <=> Uridine + Ammonia (R01878, EC 3.5.4.5). Catalysed by cytidine deaminase: L144_03025.
  dUMP => dUDP. ATP + dUMP <=> ADP + dUDP (R02098, EC 2.7.4.9). Catalysed by dTMP kinase: L144_03905.
  Deoxyuridine => dUMP. ATP + Deoxyuridine <=> ADP + dUMP (R02099, EC 2.7.1.21). Catalysed by thymidine kinase: L144_03895.
  dCMP <=> dCDP. ATP + dCMP <=> ADP + dCDP (R01665, EC 2.7.4.25). Catalysed by CMP/dCMP kinase: cmk, L144_04035.
  Deoxycytidine => Deoxyuridine. Deoxycytidine + H2O <=> Deoxyuridine + Ammonia (R02485, EC 3.5.4.5). Catalysed by cytidine deaminase: L144_03025.
  Thymidine => dTMP. ATP + Thymidine <=> ADP + dTMP (R01567, EC 2.7.1.21). Catalysed by thymidine kinase: L144_03895.
  Adenosine <=> Adenine. Adenosine + Orthophosphate <=> Adenine + alpha-D-Ribose 1-phosphate (R01561, EC 2.4.2.1). Catalysed by purine-nucleoside/S-methyl-5'-thioadenosine phosphorylase / adenosine deaminase: L144_02280.
  XTP => Xanthosine 5'-phosphate. XTP + H2O <=> Xanthosine 5'-phosphate + Diphosphate (R02720, EC 3.6.1.66). Catalysed by XTP/dITP diphosphohydrolase: L144_01215.
  dIDP <=> dITP. ATP + dIDP <=> ADP + dITP (R03530, EC 2.7.4.6). Catalysed by nucleoside-diphosphate kinase: L144_02260.
  dITP => 2'-Deoxyinosine 5'-phosphate. dITP + H2O <=> 2'-Deoxyinosine 5'-phosphate + Diphosphate (R03531, EC 3.6.1.66). Catalysed by XTP/dITP diphosphohydrolase: L144_01215.
  IDP <=> ITP. ATP + IDP <=> ADP + ITP (R00722, EC 2.7.4.6). Catalysed by nucleoside-diphosphate kinase: L144_02260.
  dAMP <=> dADP. ATP + dAMP <=> ADP + dADP (R01547, EC 2.7.4.3). Catalysed by adenylate kinase: L144_02045.

Name of this pathway: Nucleotide metabolism - Borreliella burgdorferi CA382
KEGG pathway bbur01232
Class: Pathway map

Modules complete in this genome:
  Pyrimidine ribonucleotide biosynthesis, UMP => UDP/UTP,CDP/CTP (M00052)
